modelSCE_Amylase (edkerk/pcSecYeastSpecies): Reactions with no subsystem (part 52 of 132)
Organism: Saccharomyces cerevisiae S288C
21266 reactions and 874 genes.

10097. r_YJR077C_subunit_degradation
   404 H2O + 404 ATP + YJR077C_subunit -> 404 H+ + 404 phosphate + 11 L-glutamate + 8 L-methionine + 30 L-alanine + 12 L-glutamine + 404 ADP + 6 L-aspartate + 39 L-glycine + 7 L-arginine + 7 L-asparagine + 28 L-serine + 3 L-cysteine + 2 L-histidine + 19 L-isoleucine + 15 L-proline + 20 L-threonine + 13 L-tyrosine + 34 L-leucine + 19 L-lysine + 22 L-phenylalanine + 17 L-valine  (cytoplasm)

10098. r_YJR095W_subunit_degradation
   418 H2O + 418 ATP + YJR095W_subunit -> 418 H+ + 418 phosphate + 18 L-glutamate + 9 L-methionine + 28 L-alanine + 13 L-glutamine + 418 ADP + 5 L-aspartate + 28 L-glycine + 14 L-arginine + 13 L-asparagine + 17 L-serine + 3 L-cysteine + 7 L-histidine + 25 L-isoleucine + 17 L-proline + 21 L-threonine + L-tryptophan + 13 L-tyrosine + 27 L-leucine + 28 L-lysine + 12 L-phenylalanine + 24 L-valine  (cytoplasm)

10099. r_YJR105W_subunit_degradation
   442 H2O + 442 ATP + YJR105W_subunit -> 442 H+ + 442 phosphate + 19 L-glutamate + 7 L-methionine + 41 L-alanine + 11 L-glutamine + 442 ADP + 23 L-aspartate + 27 L-glycine + 5 L-arginine + 13 L-asparagine + 22 L-serine + 3 L-cysteine + 7 L-histidine + 16 L-isoleucine + 15 L-proline + 19 L-threonine + 2 L-tryptophan + 10 L-tyrosine + 31 L-leucine + 24 L-lysine + 17 L-phenylalanine + 29 L-valine  (cytoplasm)

10100. r_YJR121W_subunit_degradation
   664 H2O + 664 ATP + YJR121W_subunit -> 664 H+ + 664 phosphate + 38 L-glutamate + 9 L-methionine + 54 L-alanine + 20 L-glutamine + 664 ADP + 25 L-aspartate + 46 L-glycine + 25 L-arginine + 11 L-asparagine + 28 L-serine + L-cysteine + 7 L-histidine + 34 L-isoleucine + 25 L-proline + 37 L-threonine + L-tryptophan + 11 L-tyrosine + 48 L-leucine + 29 L-lysine + 18 L-phenylalanine + 45 L-valine  (cytoplasm)

10101. r_YJR131W_SP_degradation
   27 H2O + 27 ATP + YJR131W_sp -> 27 H+ + 27 phosphate + L-methionine + 4 L-alanine + 27 ADP + L-glycine + L-asparagine + 2 L-serine + 6 L-isoleucine + L-threonine + 2 L-tyrosine + L-lysine + 2 L-valine  (cytoplasm)

10102. r_YJR139C_subunit_degradation
   466 H2O + 466 ATP + YJR139C_subunit -> 466 H+ + 466 phosphate + 18 L-glutamate + 3 L-methionine + 34 L-alanine + 7 L-glutamine + 466 ADP + 22 L-aspartate + 24 L-glycine + 8 L-arginine + 14 L-asparagine + 34 L-serine + 3 L-histidine + 25 L-isoleucine + 15 L-proline + 25 L-threonine + 2 L-tryptophan + 10 L-tyrosine + 32 L-leucine + 32 L-lysine + 16 L-phenylalanine + 36 L-valine  (cytoplasm)

10103. r_YJR153W_SP_degradation
   23 H2O + 23 ATP + YJR153W_sp -> 23 H+ + 23 phosphate + L-methionine + 4 L-alanine + 23 ADP + L-asparagine + 3 L-serine + L-cysteine + 3 L-isoleucine + L-threonine + 3 L-leucine + L-phenylalanine  (cytoplasm)

10104. r_YKL016C_subunit_degradation
   226 H2O + 226 ATP + YKL016C_subunit -> 226 H+ + 226 phosphate + 13 L-glutamate + 5 L-methionine + 11 L-alanine + 9 L-glutamine + 226 ADP + 13 L-aspartate + 4 L-glycine + 7 L-arginine + 7 L-asparagine + 18 L-serine + 2 L-histidine + 9 L-isoleucine + 5 L-proline + 10 L-threonine + 2 L-tryptophan + 4 L-tyrosine + 16 L-leucine + 22 L-lysine + 5 L-phenylalanine + 13 L-valine  (cytoplasm)

10105. r_YKL026C_subunit_degradation
   217 H2O + 217 ATP + YKL026C_subunit -> 217 H+ + 217 phosphate + 14 L-glutamate + 4 L-methionine + 3 L-alanine + 9 L-glutamine + 217 ADP + 5 L-aspartate + 9 L-glycine + 5 L-arginine + 12 L-asparagine + 9 L-serine + 6 L-cysteine + 3 L-histidine + 11 L-isoleucine + 11 L-proline + 3 L-threonine + L-tryptophan + 7 L-tyrosine + 11 L-leucine + 18 L-lysine + 14 L-phenylalanine + 13 L-valine  (cytoplasm)

10106. r_YKL029C_subunit_degradation
   869 H2O + 869 ATP + YKL029C_subunit -> 869 H+ + 869 phosphate + 42 L-glutamate + 13 L-methionine + 55 L-alanine + 26 L-glutamine + 869 ADP + 35 L-aspartate + 43 L-glycine + 45 L-arginine + 28 L-asparagine + 41 L-serine + 9 L-cysteine + 17 L-histidine + 37 L-isoleucine + 39 L-proline + 45 L-threonine + 5 L-tryptophan + 20 L-tyrosine + 65 L-leucine + 36 L-lysine + 22 L-phenylalanine + 47 L-valine  (cytoplasm)

10107. r_YKL055C_subunit_degradation
   361 H2O + 361 ATP + YKL055C_subunit -> 361 H+ + 361 phosphate + 17 L-glutamate + 11 L-methionine + 20 L-alanine + 13 L-glutamine + 361 ADP + 8 L-aspartate + 16 L-glycine + 16 L-arginine + 11 L-asparagine + 27 L-serine + 7 L-cysteine + 3 L-histidine + 23 L-isoleucine + 13 L-proline + 19 L-threonine + 5 L-tryptophan + 11 L-tyrosine + 22 L-leucine + 17 L-lysine + 7 L-phenylalanine + 13 L-valine  (cytoplasm)

10108. r_YKL085W_subunit_degradation
   434 H2O + 434 ATP + YKL085W_subunit -> 434 H+ + 434 phosphate + 20 L-glutamate + 7 L-methionine + 30 L-alanine + 6 L-glutamine + 434 ADP + 17 L-aspartate + 28 L-glycine + 12 L-arginine + 18 L-asparagine + 25 L-serine + L-cysteine + 8 L-histidine + 23 L-isoleucine + 19 L-proline + 19 L-threonine + 3 L-tyrosine + 30 L-leucine + 27 L-lysine + 13 L-phenylalanine + 29 L-valine  (cytoplasm)

10109. r_YKL087C_subunit_degradation
   291 H2O + 291 ATP + YKL087C_subunit -> 291 H+ + 291 phosphate + 13 L-glutamate + 6 L-methionine + 9 L-alanine + 11 L-glutamine + 291 ADP + 19 L-aspartate + 12 L-glycine + 13 L-arginine + 15 L-asparagine + 17 L-serine + 4 L-cysteine + 6 L-histidine + 9 L-isoleucine + 13 L-proline + 11 L-threonine + 8 L-tryptophan + 7 L-tyrosine + 15 L-leucine + 18 L-lysine + 9 L-phenylalanine + 10 L-valine  (cytoplasm)

10110. r_YKL106W_subunit_degradation
   586 H2O + 586 ATP + YKL106W_subunit -> 586 H+ + 586 phosphate + 18 L-glutamate + 11 L-methionine + 20 L-alanine + 24 L-glutamine + 586 ADP + 23 L-aspartate + 27 L-glycine + 18 L-arginine + 34 L-asparagine + 32 L-serine + 8 L-cysteine + 9 L-histidine + 24 L-isoleucine + 22 L-proline + 17 L-threonine + 9 L-tryptophan + 22 L-tyrosine + 47 L-leucine + 34 L-lysine + 24 L-phenylalanine + 29 L-valine  (cytoplasm)

10111. r_YKL120W_subunit_degradation
   421 H2O + 421 ATP + YKL120W_subunit -> 421 H+ + 421 phosphate + 12 L-glutamate + 10 L-methionine + 26 L-alanine + 17 L-glutamine + 421 ADP + 9 L-aspartate + 32 L-glycine + 10 L-arginine + 15 L-asparagine + 22 L-serine + 3 L-cysteine + 5 L-histidine + 30 L-isoleucine + 11 L-proline + 18 L-threonine + 2 L-tryptophan + 11 L-tyrosine + 28 L-leucine + 24 L-lysine + 14 L-phenylalanine + 26 L-valine  (cytoplasm)

10112. r_YKL132C_subunit_degradation
   559 H2O + 559 ATP + YKL132C_subunit -> 559 H+ + 559 phosphate + 24 L-glutamate + 4 L-methionine + 21 L-alanine + 18 L-glutamine + 559 ADP + 22 L-aspartate + 22 L-glycine + 22 L-arginine + 24 L-asparagine + 35 L-serine + 14 L-cysteine + 9 L-histidine + 36 L-isoleucine + 17 L-proline + 29 L-threonine + 5 L-tryptophan + 12 L-tyrosine + 54 L-leucine + 23 L-lysine + 12 L-phenylalanine + 28 L-valine  (cytoplasm)

10113. r_YKL141W_subunit_degradation
   257 H2O + 257 ATP + YKL141W_subunit -> 257 H+ + 257 phosphate + 6 L-glutamate + 6 L-methionine + 18 L-alanine + 5 L-glutamine + 257 ADP + L-aspartate + 14 L-glycine + 9 L-arginine + 7 L-asparagine + 19 L-serine + 5 L-histidine + 12 L-isoleucine + 5 L-proline + 16 L-threonine + 4 L-tryptophan + 9 L-tyrosine + 33 L-leucine + 13 L-lysine + 10 L-phenylalanine + 7 L-valine  (cytoplasm)

10114. r_YKL148C_subunit_degradation
   832 H2O + 832 ATP + YKL148C_subunit -> 832 H+ + 832 phosphate + 38 L-glutamate + 16 L-methionine + 61 L-alanine + 19 L-glutamine + 832 ADP + 36 L-aspartate + 58 L-glycine + 39 L-arginine + 23 L-asparagine + 40 L-serine + 11 L-cysteine + 26 L-histidine + 31 L-isoleucine + 23 L-proline + 48 L-threonine + 7 L-tryptophan + 21 L-tyrosine + 51 L-leucine + 34 L-lysine + 19 L-phenylalanine + 40 L-valine  (cytoplasm)

10115. r_YKL150W_subunit_degradation
   392 H2O + 392 ATP + YKL150W_subunit -> 392 H+ + 392 phosphate + 15 L-glutamate + 6 L-methionine + 15 L-alanine + 12 L-glutamine + 392 ADP + 20 L-aspartate + 20 L-glycine + 7 L-arginine + 16 L-asparagine + 22 L-serine + L-cysteine + 10 L-histidine + 15 L-isoleucine + 19 L-proline + 15 L-threonine + 3 L-tryptophan + 9 L-tyrosine + 26 L-leucine + 31 L-lysine + 23 L-phenylalanine + 18 L-valine  (cytoplasm)

10116. r_YKL165C_SP_degradation
   27 H2O + 27 ATP + YKL165C_sp -> 27 H+ + 27 phosphate + L-methionine + L-alanine + 27 ADP + L-glycine + L-arginine + L-asparagine + L-histidine + 3 L-threonine + L-tryptophan + L-tyrosine + 5 L-leucine + L-lysine + 2 L-phenylalanine + 2 L-valine  (cytoplasm)

10117. r_YKL188C_SP_degradation
   27 H2O + 27 ATP + YKL188C_sp -> 27 H+ + 27 phosphate + L-methionine + 2 L-alanine + L-glutamine + 27 ADP + 2 L-arginine + L-asparagine + 4 L-serine + L-histidine + L-isoleucine + L-threonine + 2 L-tyrosine + 2 L-leucine + L-lysine + L-phenylalanine + L-valine  (cytoplasm)

10118. r_YKL192C_subunit_degradation
   162 H2O + 162 ATP + YKL192C_subunit -> 162 H+ + 162 phosphate + 7 L-glutamate + 4 L-methionine + 10 L-alanine + 5 L-glutamine + 162 ADP + 12 L-aspartate + 3 L-glycine + 8 L-arginine + 7 L-asparagine + 15 L-serine + L-cysteine + L-histidine + 11 L-isoleucine + 4 L-proline + 5 L-threonine + 3 L-tyrosine + 8 L-leucine + 6 L-lysine + 5 L-phenylalanine + 11 L-valine  (cytoplasm)

10119. r_YKL194C_subunit_degradation
   600 H2O + 600 ATP + YKL194C_subunit -> 600 H+ + 600 phosphate + 31 L-glutamate + 15 L-methionine + 20 L-alanine + 19 L-glutamine + 600 ADP + 28 L-aspartate + 22 L-glycine + 23 L-arginine + 29 L-asparagine + 28 L-serine + 5 L-cysteine + 12 L-histidine + 29 L-isoleucine + 23 L-proline + 20 L-threonine + 10 L-tryptophan + 15 L-tyrosine + 42 L-leucine + 41 L-lysine + 31 L-phenylalanine + 20 L-valine  (cytoplasm)

10120. r_YKL220C_SP_degradation
   29 H2O + 29 ATP + YKL220C_sp -> 29 H+ + 29 phosphate + L-methionine + 4 L-alanine + 29 ADP + L-glycine + L-arginine + 4 L-serine + L-cysteine + L-histidine + 2 L-isoleucine + L-proline + L-threonine + L-tryptophan + 4 L-leucine + L-phenylalanine  (cytoplasm)

10121. r_YKR009C_subunit_degradation
   1170 H2O + 1170 ATP + YKR009C_subunit -> 1170 H+ + 1170 phosphate + 51 L-glutamate + 13 L-methionine + 79 L-alanine + 28 L-glutamine + 1170 ADP + 39 L-aspartate + 72 L-glycine + 28 L-arginine + 49 L-asparagine + 58 L-serine + 6 L-cysteine + 18 L-histidine + 56 L-isoleucine + 39 L-proline + 56 L-threonine + 10 L-tryptophan + 29 L-tyrosine + 77 L-leucine + 77 L-lysine + 45 L-phenylalanine + 71 L-valine  (cytoplasm)

10122. r_YKR043C_subunit_degradation
   352 H2O + 352 ATP + YKR043C_subunit -> 352 H+ + 352 phosphate + 22 L-glutamate + 5 L-methionine + 13 L-alanine + 13 L-glutamine + 352 ADP + 18 L-aspartate + 21 L-glycine + 22 L-arginine + 10 L-asparagine + 15 L-serine + 4 L-cysteine + 9 L-histidine + 17 L-isoleucine + 14 L-proline + 14 L-threonine + 5 L-tryptophan + 10 L-tyrosine + 26 L-leucine + 10 L-lysine + 8 L-phenylalanine + 16 L-valine  (cytoplasm)

10123. r_YKR052C_subunit_degradation
   395 H2O + 395 ATP + YKR052C_subunit -> 395 H+ + 395 phosphate + 14 L-glutamate + 14 L-methionine + 38 L-alanine + 12 L-glutamine + 395 ADP + 8 L-aspartate + 19 L-glycine + 9 L-arginine + 14 L-asparagine + 22 L-serine + 6 L-cysteine + 8 L-histidine + 23 L-isoleucine + 14 L-proline + 22 L-threonine + 5 L-tryptophan + 10 L-tyrosine + 25 L-leucine + 15 L-lysine + 15 L-phenylalanine + 12 L-valine  (cytoplasm)

10124. r_YKR058W_SP_degradation
   27 H2O + 27 ATP + YKR058W_sp -> 27 H+ + 27 phosphate + L-methionine + 3 L-alanine + 27 ADP + L-aspartate + L-glycine + L-serine + L-isoleucine + L-proline + L-threonine + 3 L-tyrosine + 4 L-leucine + 2 L-lysine + L-phenylalanine + L-valine  (cytoplasm)

10125. r_YKR061W_SP_degradation
   27 H2O + 27 ATP + YKR061W_sp -> 27 H+ + 27 phosphate + L-methionine + 2 L-glutamine + 27 ADP + L-serine + L-cysteine + L-isoleucine + L-threonine + 5 L-leucine + 3 L-lysine + 3 L-phenylalanine + 3 L-valine  (cytoplasm)

10126. r_YKR066C_subunit_degradation
   469 H2O + 469 ATP + YKR066C_subunit -> 469 H+ + 469 phosphate + 20 L-glutamate + 7 L-methionine + 33 L-alanine + 11 L-glutamine + 469 ADP + 25 L-aspartate + 30 L-glycine + 14 L-arginine + 23 L-asparagine + 26 L-serine + L-cysteine + 8 L-histidine + 9 L-isoleucine + 18 L-proline + 20 L-threonine + 9 L-tryptophan + 16 L-tyrosine + 31 L-leucine + 26 L-lysine + 20 L-phenylalanine + 15 L-valine  (cytoplasm)

10127. r_YKR072C_subunit_degradation
   730 H2O + 730 ATP + YKR072C_subunit -> 730 H+ + 730 phosphate + 39 L-glutamate + 17 L-methionine + 28 L-alanine + 28 L-glutamine + 730 ADP + 64 L-aspartate + 23 L-glycine + 18 L-arginine + 35 L-asparagine + 49 L-serine + 3 L-cysteine + 8 L-histidine + 37 L-isoleucine + 37 L-proline + 45 L-threonine + 7 L-tryptophan + 6 L-tyrosine + 35 L-leucine + 45 L-lysine + 8 L-phenylalanine + 31 L-valine  (cytoplasm)

10128. r_YLL001W_subunit_degradation
   984 H2O + 984 ATP + YLL001W_subunit -> 984 H+ + 984 phosphate + 54 L-glutamate + 12 L-methionine + 32 L-alanine + 28 L-glutamine + 984 ADP + 57 L-aspartate + 41 L-glycine + 38 L-arginine + 44 L-asparagine + 59 L-serine + 10 L-cysteine + 9 L-histidine + 60 L-isoleucine + 34 L-proline + 43 L-threonine + L-tryptophan + 22 L-tyrosine + 91 L-leucine + 57 L-lysine + 22 L-phenylalanine + 44 L-valine  (cytoplasm)

10129. r_YLL012W_subunit_degradation
   744 H2O + 744 ATP + YLL012W_subunit -> 744 H+ + 744 phosphate + 38 L-glutamate + 12 L-methionine + 27 L-alanine + 14 L-glutamine + 744 ADP + 34 L-aspartate + 23 L-glycine + 23 L-arginine + 37 L-asparagine + 41 L-serine + 7 L-cysteine + 21 L-histidine + 31 L-isoleucine + 23 L-proline + 30 L-threonine + 13 L-tryptophan + 21 L-tyrosine + 58 L-leucine + 40 L-lysine + 39 L-phenylalanine + 42 L-valine  (cytoplasm)

10130. r_YLL041C_subunit_degradation
   345 H2O + 345 ATP + YLL041C_subunit -> 345 H+ + 345 phosphate + 9 L-glutamate + 10 L-methionine + 19 L-alanine + 14 L-glutamine + 345 ADP + 14 L-aspartate + 11 L-glycine + 15 L-arginine + 12 L-asparagine + 17 L-serine + 15 L-cysteine + 4 L-histidine + 14 L-isoleucine + 14 L-proline + 18 L-threonine + 4 L-tryptophan + 11 L-tyrosine + 29 L-leucine + 21 L-lysine + 7 L-phenylalanine + 9 L-valine  (cytoplasm)

10131. r_YLL051C_SP_degradation
   22 H2O + 22 ATP + YLL051C_sp -> 22 H+ + 22 phosphate + L-methionine + L-alanine + 22 ADP + L-arginine + L-serine + L-histidine + L-isoleucine + 3 L-threonine + L-tryptophan + 5 L-leucine + L-lysine + L-phenylalanine  (cytoplasm)

10132. r_YLL053C_SP_degradation
   27 H2O + 27 ATP + YLL053C_sp -> 27 H+ + 27 phosphate + 3 L-methionine + 6 L-alanine + L-glutamine + 27 ADP + 3 L-glycine + L-serine + 2 L-isoleucine + 2 L-proline + L-threonine + L-tryptophan + L-phenylalanine  (cytoplasm)

10133. r_YLL060C_subunit_degradation
   302 H2O + 302 ATP + YLL060C_subunit -> 302 H+ + 302 phosphate + 18 L-glutamate + 10 L-methionine + 18 L-alanine + 7 L-glutamine + 302 ADP + 10 L-aspartate + 17 L-glycine + 13 L-arginine + 7 L-asparagine + 10 L-serine + 2 L-cysteine + 6 L-histidine + 14 L-isoleucine + 13 L-proline + 12 L-threonine + 3 L-tryptophan + 10 L-tyrosine + 24 L-leucine + 18 L-lysine + 7 L-phenylalanine + 15 L-valine  (cytoplasm)

10134. r_YLR020C_SP_degradation
   27 H2O + 27 ATP + YLR020C_sp -> 27 H+ + 27 phosphate + L-glutamate + L-methionine + L-alanine + L-glutamine + 27 ADP + L-aspartate + L-arginine + L-asparagine + 2 L-serine + 2 L-isoleucine + L-threonine + 2 L-leucine + L-lysine + L-phenylalanine + 5 L-valine  (cytoplasm)

10135. r_YLR057W_SP_degradation
   27 H2O + 27 ATP + YLR057W_sp -> 27 H+ + 27 phosphate + L-methionine + L-alanine + 27 ADP + 4 L-arginine + 3 L-serine + L-isoleucine + L-tyrosine + 5 L-leucine + 2 L-phenylalanine + 3 L-valine  (cytoplasm)

10136. r_YLR089C_subunit_degradation
   769 H2O + 769 ATP + YLR089C_subunit -> 769 H+ + 769 phosphate + 48 L-glutamate + 11 L-methionine + 38 L-alanine + 32 L-glutamine + 769 ADP + 18 L-aspartate + 34 L-glycine + 26 L-arginine + 26 L-asparagine + 51 L-serine + 6 L-cysteine + 18 L-histidine + 35 L-isoleucine + 34 L-proline + 35 L-threonine + 4 L-tryptophan + 21 L-tyrosine + 60 L-leucine + 36 L-lysine + 25 L-phenylalanine + 35 L-valine  (cytoplasm)

10137. r_YLR130C_SP_degradation
   27 H2O + 27 ATP + YLR130C_sp -> 27 H+ + 27 phosphate + L-methionine + 2 L-alanine + L-glutamine + 27 ADP + 4 L-aspartate + L-glycine + L-arginine + 2 L-asparagine + 2 L-serine + L-cysteine + L-isoleucine + L-threonine + L-tyrosine + L-leucine + 2 L-valine  (cytoplasm)

10138. r_YLR142W_subunit_degradation
   618 H2O + 618 ATP + YLR142W_subunit -> 618 H+ + 618 phosphate + 24 L-glutamate + 9 L-methionine + 24 L-alanine + 20 L-glutamine + 618 ADP + 19 L-aspartate + 27 L-glycine + 15 L-arginine + 37 L-asparagine + 40 L-serine + 5 L-cysteine + 9 L-histidine + 43 L-isoleucine + 25 L-proline + 24 L-threonine + 3 L-tryptophan + 19 L-tyrosine + 54 L-leucine + 37 L-lysine + 17 L-phenylalanine + 26 L-valine  (cytoplasm)

10139. r_YLR151C_subunit_degradation
   442 H2O + 442 ATP + YLR151C_subunit -> 442 H+ + 442 phosphate + 28 L-glutamate + 14 L-methionine + 8 L-alanine + 7 L-glutamine + 442 ADP + 22 L-aspartate + 23 L-glycine + 19 L-arginine + 14 L-asparagine + 24 L-serine + 5 L-cysteine + 11 L-histidine + 20 L-isoleucine + 14 L-proline + 9 L-threonine + 7 L-tryptophan + 14 L-tyrosine + 41 L-leucine + 26 L-lysine + 18 L-phenylalanine + 17 L-valine  (cytoplasm)

10140. r_YLR155C_SP_degradation
   32 H2O + 32 ATP + YLR155C_sp -> 32 H+ + 32 phosphate + 2 L-methionine + 2 L-alanine + 32 ADP + L-glycine + 2 L-arginine + L-asparagine + 4 L-serine + L-isoleucine + L-proline + L-threonine + 7 L-leucine + L-lysine + L-phenylalanine + L-valine  (cytoplasm)

10141. r_YLR157C_SP_degradation
   32 H2O + 32 ATP + YLR157C_sp -> 32 H+ + 32 phosphate + 2 L-methionine + 2 L-alanine + 32 ADP + L-glycine + 2 L-arginine + L-asparagine + 4 L-serine + L-isoleucine + L-proline + L-threonine + 7 L-leucine + L-lysine + L-phenylalanine + L-valine  (cytoplasm)

10142. r_YLR158C_SP_degradation
   32 H2O + 32 ATP + YLR158C_sp -> 32 H+ + 32 phosphate + 2 L-methionine + 2 L-alanine + 32 ADP + L-glycine + 2 L-arginine + L-asparagine + 4 L-serine + L-isoleucine + L-proline + L-threonine + 7 L-leucine + L-lysine + L-phenylalanine + L-valine  (cytoplasm)

10143. r_YLR160C_SP_degradation
   32 H2O + 32 ATP + YLR160C_sp -> 32 H+ + 32 phosphate + 2 L-methionine + 2 L-alanine + 32 ADP + L-glycine + 2 L-arginine + L-asparagine + 4 L-serine + L-isoleucine + L-proline + L-threonine + 7 L-leucine + L-lysine + L-phenylalanine + L-valine  (cytoplasm)

10144. r_YLR164W_subunit_degradation
   218 H2O + 218 ATP + YLR164W_subunit -> 218 H+ + 218 phosphate + 6 L-glutamate + 4 L-methionine + 9 L-alanine + 5 L-glutamine + 218 ADP + 4 L-aspartate + 12 L-glycine + 7 L-arginine + 2 L-asparagine + 20 L-serine + 3 L-cysteine + 6 L-histidine + 13 L-isoleucine + 11 L-proline + 9 L-threonine + 2 L-tryptophan + 7 L-tyrosine + 20 L-leucine + 10 L-lysine + 9 L-phenylalanine + 10 L-valine  (cytoplasm)

10145. r_YLR201C_subunit_degradation
   338 H2O + 338 ATP + YLR201C_subunit -> 338 H+ + 338 phosphate + 18 L-glutamate + 10 L-methionine + 13 L-alanine + 7 L-glutamine + 338 ADP + 9 L-aspartate + 11 L-glycine + 12 L-arginine + 10 L-asparagine + 27 L-serine + 2 L-cysteine + 12 L-histidine + 14 L-isoleucine + 14 L-proline + 13 L-threonine + 2 L-tryptophan + 13 L-tyrosine + 30 L-leucine + 19 L-lysine + 14 L-phenylalanine + 11 L-valine  (cytoplasm)

10146. r_YLR214W_SP_degradation
   28 H2O + 28 ATP + YLR214W_sp -> 28 H+ + 28 phosphate + L-methionine + 2 L-alanine + L-glutamine + 28 ADP + 2 L-arginine + 3 L-serine + L-cysteine + L-isoleucine + 2 L-threonine + 2 L-leucine + 4 L-phenylalanine + 3 L-valine  (cytoplasm)

10147. r_YLR239C_subunit_degradation
   426 H2O + 426 ATP + YLR239C_subunit -> 426 H+ + 426 phosphate + 18 L-glutamate + 13 L-methionine + 15 L-alanine + 19 L-glutamine + 426 ADP + 17 L-aspartate + 14 L-glycine + 17 L-arginine + 17 L-asparagine + 17 L-serine + 8 L-cysteine + 5 L-histidine + 29 L-isoleucine + 15 L-proline + 30 L-threonine + L-tryptophan + 6 L-tyrosine + 23 L-leucine + 30 L-lysine + 13 L-phenylalanine + 22 L-valine  (cytoplasm)

10148. r_YLR245C_subunit_degradation
   184 H2O + 184 ATP + YLR245C_subunit -> 184 H+ + 184 phosphate + 8 L-glutamate + 9 L-methionine + 10 L-alanine + 4 L-glutamine + 184 ADP + 5 L-aspartate + 11 L-glycine + 7 L-arginine + 8 L-asparagine + 14 L-serine + 9 L-cysteine + 3 L-histidine + 8 L-isoleucine + 5 L-proline + 4 L-threonine + L-tryptophan + 3 L-tyrosine + 10 L-leucine + 6 L-lysine + 6 L-phenylalanine + 12 L-valine  (cytoplasm)

10149. r_YLR258W_subunit_degradation
   916 H2O + 916 ATP + YLR258W_subunit -> 916 H+ + 916 phosphate + 44 L-glutamate + 15 L-methionine + 52 L-alanine + 20 L-glutamine + 916 ADP + 52 L-aspartate + 46 L-glycine + 44 L-arginine + 36 L-asparagine + 35 L-serine + 7 L-cysteine + 24 L-histidine + 34 L-isoleucine + 31 L-proline + 34 L-threonine + 8 L-tryptophan + 29 L-tyrosine + 70 L-leucine + 37 L-lysine + 36 L-phenylalanine + 52 L-valine  (cytoplasm)

10150. r_YLR284C_subunit_degradation
   364 H2O + 364 ATP + YLR284C_subunit -> 364 H+ + 364 phosphate + 18 L-glutamate + 7 L-methionine + 17 L-alanine + 6 L-glutamine + 364 ADP + 13 L-aspartate + 18 L-glycine + 11 L-arginine + 22 L-asparagine + 21 L-serine + 6 L-cysteine + 4 L-histidine + 18 L-isoleucine + 10 L-proline + 10 L-threonine + 2 L-tryptophan + 13 L-tyrosine + 30 L-leucine + 23 L-lysine + 17 L-phenylalanine + 15 L-valine  (cytoplasm)

10151. r_YLR286C_SP_degradation
   26 H2O + 26 ATP + YLR286C_sp -> 26 H+ + 26 phosphate + L-methionine + L-alanine + L-glutamine + 26 ADP + L-aspartate + L-serine + 2 L-isoleucine + L-proline + 2 L-threonine + L-tyrosine + 7 L-leucine + 2 L-phenylalanine  (cytoplasm)

10152. r_YLR295C_subunit_degradation
   161 H2O + 161 ATP + YLR295C_subunit -> 161 H+ + 161 phosphate + 17 L-glutamate + 2 L-methionine + 9 L-alanine + 5 L-glutamine + 161 ADP + 6 L-aspartate + 3 L-glycine + 6 L-arginine + 8 L-asparagine + 7 L-serine + L-cysteine + 2 L-histidine + 5 L-isoleucine + 10 L-proline + 8 L-threonine + 2 L-tryptophan + 3 L-tyrosine + 16 L-leucine + 7 L-lysine + 2 L-phenylalanine + 6 L-valine  (cytoplasm)

10153. r_YLR299W_SP_degradation
   27 H2O + 27 ATP + YLR299W_sp -> 27 H+ + 27 phosphate + L-methionine + 27 ADP + L-arginine + 2 L-asparagine + 2 L-cysteine + L-histidine + 2 L-isoleucine + L-proline + 2 L-threonine + 4 L-leucine + 2 L-lysine + 2 L-phenylalanine + L-valine  (cytoplasm)

10154. r_YLR300W_SP_degradation
   24 H2O + 24 ATP + YLR300W_sp -> 24 H+ + 24 phosphate + L-methionine + L-alanine + 24 ADP + 3 L-serine + L-cysteine + 3 L-threonine + 7 L-leucine + L-lysine + 2 L-valine  (cytoplasm)

10155. r_YLR307W_SP_degradation
   31 H2O + 31 ATP + YLR307W_sp -> 31 H+ + 31 phosphate + L-methionine + 3 L-alanine + 2 L-glutamine + 31 ADP + L-glycine + 2 L-asparagine + L-serine + L-cysteine + 2 L-isoleucine + L-threonine + 3 L-leucine + 2 L-lysine + 4 L-phenylalanine + L-valine  (cytoplasm)

10156. r_YLR308W_SP_degradation
   32 H2O + 32 ATP + YLR308W_sp -> 32 H+ + 32 phosphate + L-methionine + 2 L-alanine + 3 L-glutamine + 32 ADP + L-aspartate + L-glycine + L-arginine + L-asparagine + L-serine + 2 L-cysteine + L-histidine + 4 L-isoleucine + L-threonine + 4 L-leucine + L-phenylalanine + L-valine  (cytoplasm)

10157. r_YLR328W_subunit_degradation
   521 H2O + 521 ATP + YLR328W_subunit -> 521 H+ + 521 phosphate + 28 L-glutamate + 10 L-methionine + 21 L-alanine + 15 L-glutamine + 521 ADP + 28 L-aspartate + 19 L-glycine + 25 L-arginine + 14 L-asparagine + 33 L-serine + 4 L-cysteine + 21 L-histidine + 30 L-isoleucine + 26 L-proline + 15 L-threonine + 3 L-tryptophan + 16 L-tyrosine + 34 L-leucine + 25 L-lysine + 11 L-phenylalanine + 24 L-valine  (cytoplasm)

10158. r_YLR342W_subunit_degradation
   2438 H2O + 2438 ATP + YLR342W_subunit -> 2438 H+ + 2438 phosphate + 100 L-glutamate + 56 L-methionine + 138 L-alanine + 80 L-glutamine + 2438 ADP + 89 L-aspartate + 118 L-glycine + 102 L-arginine + 77 L-asparagine + 114 L-serine + 33 L-cysteine + 43 L-histidine + 134 L-isoleucine + 86 L-proline + 102 L-threonine + 37 L-tryptophan + 99 L-tyrosine + 175 L-leucine + 82 L-lysine + 115 L-phenylalanine + 97 L-valine  (cytoplasm)

10159. r_YLR348C_subunit_degradation
   387 H2O + 387 ATP + YLR348C_subunit -> 387 H+ + 387 phosphate + 10 L-glutamate + 15 L-methionine + 30 L-alanine + 7 L-glutamine + 387 ADP + 12 L-aspartate + 24 L-glycine + 15 L-arginine + 14 L-asparagine + 15 L-serine + 3 L-cysteine + 4 L-histidine + 13 L-isoleucine + 14 L-proline + 20 L-threonine + 4 L-tryptophan + 13 L-tyrosine + 31 L-leucine + 21 L-lysine + 14 L-phenylalanine + 20 L-valine  (cytoplasm)

10160. r_YLR354C_subunit_degradation
   435 H2O + 435 ATP + YLR354C_subunit -> 435 H+ + 435 phosphate + 27 L-glutamate + 5 L-methionine + 31 L-alanine + 12 L-glutamine + 435 ADP + 21 L-aspartate + 19 L-glycine + 10 L-arginine + 9 L-asparagine + 25 L-serine + 2 L-cysteine + 3 L-histidine + 24 L-isoleucine + 11 L-proline + 21 L-threonine + 2 L-tryptophan + 11 L-tyrosine + 27 L-leucine + 36 L-lysine + 14 L-phenylalanine + 26 L-valine  (cytoplasm)

10161. r_YLR355C_subunit_degradation
   513 H2O + 513 ATP + YLR355C_subunit -> 513 H+ + 513 phosphate + 26 L-glutamate + 9 L-methionine + 33 L-alanine + 12 L-glutamine + 513 ADP + 20 L-aspartate + 34 L-glycine + 26 L-arginine + 18 L-asparagine + 22 L-serine + 3 L-cysteine + 5 L-histidine + 18 L-isoleucine + 16 L-proline + 26 L-threonine + 7 L-tryptophan + 19 L-tyrosine + 34 L-leucine + 28 L-lysine + 16 L-phenylalanine + 24 L-valine  (cytoplasm)

10162. r_YLR382C_subunit_degradation
   1162 H2O + 1162 ATP + YLR382C_subunit -> 1162 H+ + 1162 phosphate + 56 L-glutamate + 25 L-methionine + 49 L-alanine + 34 L-glutamine + 1162 ADP + 51 L-aspartate + 47 L-glycine + 35 L-arginine + 47 L-asparagine + 59 L-serine + 12 L-cysteine + 16 L-histidine + 60 L-isoleucine + 54 L-proline + 46 L-threonine + 19 L-tryptophan + 27 L-tyrosine + 71 L-leucine + 80 L-lysine + 46 L-phenylalanine + 61 L-valine  (cytoplasm)

10163. r_YLR393W_subunit_degradation
   362 H2O + 362 ATP + YLR393W_subunit -> 362 H+ + 362 phosphate + 15 L-glutamate + 8 L-methionine + 19 L-alanine + 15 L-glutamine + 362 ADP + 14 L-aspartate + 13 L-glycine + 15 L-arginine + 11 L-asparagine + 23 L-serine + 3 L-cysteine + 3 L-histidine + 10 L-isoleucine + 11 L-proline + 16 L-threonine + 6 L-tryptophan + 9 L-tyrosine + 25 L-leucine + 27 L-lysine + 19 L-phenylalanine + 18 L-valine  (cytoplasm)

10164. r_YLR395C_subunit_degradation
   101 H2O + 101 ATP + YLR395C_subunit -> 101 H+ + 101 phosphate + L-glutamate + 5 L-methionine + 6 L-alanine + 3 L-glutamine + 101 ADP + L-aspartate + 5 L-glycine + 5 L-arginine + 2 L-asparagine + 5 L-serine + 2 L-cysteine + 2 L-histidine + 6 L-isoleucine + 4 L-proline + 4 L-threonine + 3 L-tyrosine + 3 L-leucine + 8 L-lysine + 8 L-phenylalanine + 6 L-valine  (cytoplasm)

10165. r_YLR420W_subunit_degradation
   473 H2O + 473 ATP + YLR420W_subunit -> 473 H+ + 473 phosphate + 22 L-glutamate + 7 L-methionine + 33 L-alanine + 12 L-glutamine + 473 ADP + 23 L-aspartate + 18 L-glycine + 6 L-arginine + 17 L-asparagine + 22 L-serine + 6 L-cysteine + 12 L-histidine + 25 L-isoleucine + 23 L-proline + 16 L-threonine + 3 L-tryptophan + 10 L-tyrosine + 29 L-leucine + 33 L-lysine + 19 L-phenylalanine + 29 L-valine  (cytoplasm)

10166. r_YLR450W_SP_degradation
   27 H2O + 27 ATP + YLR450W_sp -> 27 H+ + 27 phosphate + L-methionine + 2 L-alanine + 27 ADP + L-arginine + L-serine + L-cysteine + L-histidine + L-isoleucine + 2 L-proline + 2 L-threonine + 3 L-leucine + 2 L-lysine + 2 L-phenylalanine + 2 L-valine  (cytoplasm)

10167. r_YML004C_subunit_degradation
   423 H2O + 423 ATP + YML004C_subunit -> 423 H+ + 423 phosphate + 26 L-glutamate + 6 L-methionine + 11 L-alanine + 8 L-glutamine + 423 ADP + 18 L-aspartate + 26 L-glycine + 12 L-arginine + 21 L-asparagine + 23 L-serine + 7 L-cysteine + 13 L-histidine + 18 L-isoleucine + 17 L-proline + 17 L-threonine + 4 L-tryptophan + 14 L-tyrosine + 25 L-leucine + 28 L-lysine + 19 L-phenylalanine + 14 L-valine  (cytoplasm)

10168. r_YML008C_subunit_degradation
   497 H2O + 497 ATP + YML008C_subunit -> 497 H+ + 497 phosphate + 33 L-glutamate + 12 L-methionine + 36 L-alanine + 12 L-glutamine + 497 ADP + 23 L-aspartate + 29 L-glycine + 17 L-arginine + 19 L-asparagine + 18 L-serine + 4 L-cysteine + 8 L-histidine + 12 L-isoleucine + 11 L-proline + 22 L-threonine + 5 L-tryptophan + 23 L-tyrosine + 27 L-leucine + 30 L-lysine + 19 L-phenylalanine + 24 L-valine  (cytoplasm)

10169. r_YML042W_subunit_degradation
   871 H2O + 871 ATP + YML042W_subunit -> 871 H+ + 871 phosphate + 36 L-glutamate + 19 L-methionine + 32 L-alanine + 34 L-glutamine + 871 ADP + 39 L-aspartate + 31 L-glycine + 25 L-arginine + 44 L-asparagine + 56 L-serine + 7 L-cysteine + 20 L-histidine + 38 L-isoleucine + 35 L-proline + 33 L-threonine + 11 L-tryptophan + 29 L-tyrosine + 61 L-leucine + 54 L-lysine + 37 L-phenylalanine + 30 L-valine  (cytoplasm)

10170. r_YML054C_subunit_degradation
   768 H2O + 768 ATP + YML054C_subunit -> 768 H+ + 768 phosphate + 39 L-glutamate + 11 L-methionine + 45 L-alanine + 19 L-glutamine + 768 ADP + 36 L-aspartate + 38 L-glycine + 26 L-arginine + 27 L-asparagine + 36 L-serine + 8 L-cysteine + 9 L-histidine + 34 L-isoleucine + 34 L-proline + 30 L-threonine + 6 L-tryptophan + 19 L-tyrosine + 59 L-leucine + 55 L-lysine + 15 L-phenylalanine + 46 L-valine  (cytoplasm)

10171. r_YML075C_SP_degradation
   27 H2O + 27 ATP + YML075C_sp -> 27 H+ + 27 phosphate + 2 L-methionine + 2 L-alanine + L-glutamine + 27 ADP + L-glycine + L-arginine + L-serine + L-isoleucine + 3 L-proline + L-tyrosine + 2 L-leucine + 3 L-lysine + 2 L-phenylalanine + L-valine  (cytoplasm)

10172. r_YML081C_A_subunit_degradation
   76 H2O + 76 ATP + YML081C_A_subunit -> 76 H+ + 76 phosphate + 2 L-glutamate + 3 L-methionine + 6 L-alanine + 76 ADP + 3 L-aspartate + 4 L-glycine + 3 L-arginine + 3 L-asparagine + 3 L-serine + 2 L-isoleucine + 5 L-proline + 2 L-threonine + L-tryptophan + 3 L-tyrosine + 3 L-leucine + 6 L-lysine + 6 L-phenylalanine + 5 L-valine  (cytoplasm)

10173. r_YML082W_subunit_degradation
   843 H2O + 843 ATP + YML082W_subunit -> 843 H+ + 843 phosphate + 64 L-glutamate + 13 L-methionine + 34 L-alanine + 20 L-glutamine + 843 ADP + 36 L-aspartate + 38 L-glycine + 32 L-arginine + 29 L-asparagine + 45 L-serine + 12 L-cysteine + 16 L-histidine + 43 L-isoleucine + 26 L-proline + 32 L-threonine + 6 L-tryptophan + 27 L-tyrosine + 63 L-leucine + 43 L-lysine + 35 L-phenylalanine + 36 L-valine  (cytoplasm)

10174. r_YML086C_subunit_degradation
   683 H2O + 683 ATP + YML086C_subunit -> 683 H+ + 683 phosphate + 31 L-glutamate + 11 L-methionine + 27 L-alanine + 15 L-glutamine + 683 ADP + 27 L-aspartate + 35 L-glycine + 20 L-arginine + 31 L-asparagine + 42 L-serine + 8 L-cysteine + 9 L-histidine + 29 L-isoleucine + 27 L-proline + 35 L-threonine + 15 L-tryptophan + 20 L-tyrosine + 43 L-leucine + 35 L-lysine + 28 L-phenylalanine + 39 L-valine  (cytoplasm)

10175. r_YML106W_subunit_degradation
   293 H2O + 293 ATP + YML106W_subunit -> 293 H+ + 293 phosphate + 16 L-glutamate + 4 L-methionine + 22 L-alanine + 10 L-glutamine + 293 ADP + 9 L-aspartate + 19 L-glycine + 6 L-arginine + 9 L-asparagine + 16 L-serine + 2 L-cysteine + 2 L-histidine + 27 L-isoleucine + 5 L-proline + 10 L-threonine + 9 L-tyrosine + 21 L-leucine + 17 L-lysine + 11 L-phenylalanine + 12 L-valine  (cytoplasm)

10176. r_YML110C_subunit_degradation
   399 H2O + 399 ATP + YML110C_subunit -> 399 H+ + 399 phosphate + 20 L-glutamate + 11 L-methionine + 17 L-alanine + 10 L-glutamine + 399 ADP + 21 L-aspartate + 21 L-glycine + 14 L-arginine + 13 L-asparagine + 28 L-serine + 4 L-cysteine + 6 L-histidine + 20 L-isoleucine + 11 L-proline + 13 L-threonine + 3 L-tryptophan + 11 L-tyrosine + 24 L-leucine + 24 L-lysine + 18 L-phenylalanine + 19 L-valine  (cytoplasm)

10177. r_YML120C_subunit_degradation
   666 H2O + 666 ATP + YML120C_subunit -> 666 H+ + 666 phosphate + 31 L-glutamate + 7 L-methionine + 41 L-alanine + 15 L-glutamine + 666 ADP + 20 L-aspartate + 33 L-glycine + 22 L-arginine + 29 L-asparagine + 36 L-serine + 11 L-histidine + 34 L-isoleucine + 26 L-proline + 31 L-threonine + 4 L-tryptophan + 18 L-tyrosine + 56 L-leucine + 43 L-lysine + 28 L-phenylalanine + 29 L-valine  (cytoplasm)

10178. r_YML125C_SP_degradation
   27 H2O + 27 ATP + YML125C_sp -> 27 H+ + 27 phosphate + 3 L-glutamate + L-methionine + 27 ADP + 2 L-aspartate + 2 L-glycine + L-asparagine + L-serine + L-histidine + 4 L-isoleucine + L-proline + L-threonine + L-tyrosine + L-leucine + L-lysine + L-valine  (cytoplasm)

10179. r_YML126C_subunit_degradation
   638 H2O + 638 ATP + YML126C_subunit -> 638 H+ + 638 phosphate + 23 L-glutamate + 9 L-methionine + 32 L-alanine + 21 L-glutamine + 638 ADP + 33 L-aspartate + 34 L-glycine + 17 L-arginine + 27 L-asparagine + 35 L-serine + 8 L-cysteine + 8 L-histidine + 29 L-isoleucine + 16 L-proline + 31 L-threonine + 4 L-tryptophan + 28 L-tyrosine + 42 L-leucine + 43 L-lysine + 18 L-phenylalanine + 34 L-valine  (cytoplasm)

10180. r_YML130C_SP_degradation
   23 H2O + 23 ATP + YML130C_sp -> 23 H+ + 23 phosphate + L-methionine + 4 L-alanine + 23 ADP + 2 L-arginine + L-serine + L-cysteine + L-isoleucine + 4 L-threonine + 3 L-leucine + L-phenylalanine  (cytoplasm)

10181. r_YMR006C_SP_degradation
   24 H2O + 24 ATP + YMR006C_sp -> 24 H+ + 24 phosphate + L-methionine + 2 L-alanine + 2 L-glutamine + 24 ADP + L-glycine + L-arginine + L-asparagine + 4 L-serine + 2 L-isoleucine + 5 L-leucine  (cytoplasm)

10182. r_YMR008C_SP_degradation
   28 H2O + 28 ATP + YMR008C_sp -> 28 H+ + 28 phosphate + L-glutamate + L-methionine + 3 L-alanine + L-glutamine + 28 ADP + 2 L-asparagine + 3 L-serine + 2 L-threonine + 5 L-leucine + L-lysine + 3 L-valine  (cytoplasm)

10183. r_YMR056C_subunit_degradation
   401 H2O + 401 ATP + YMR056C_subunit -> 401 H+ + 401 phosphate + 8 L-glutamate + 10 L-methionine + 27 L-alanine + 13 L-glutamine + 401 ADP + 15 L-aspartate + 34 L-glycine + 18 L-arginine + 7 L-asparagine + 22 L-serine + 3 L-cysteine + 3 L-histidine + 13 L-isoleucine + 5 L-proline + 19 L-threonine + 3 L-tryptophan + 15 L-tyrosine + 37 L-leucine + 21 L-lysine + 20 L-phenylalanine + 17 L-valine  (cytoplasm)

10184. r_YMR058W_SP_degradation
   27 H2O + 27 ATP + YMR058W_sp -> 27 H+ + 27 phosphate + 2 L-methionine + 4 L-alanine + L-glutamine + 27 ADP + L-asparagine + 3 L-serine + L-isoleucine + L-threonine + 6 L-leucine + L-phenylalanine + L-valine  (cytoplasm)

10185. r_YMR062C_subunit_degradation
   573 H2O + 573 ATP + YMR062C_subunit -> 573 H+ + 573 phosphate + 20 L-glutamate + 13 L-methionine + 34 L-alanine + 15 L-glutamine + 573 ADP + 28 L-aspartate + 32 L-glycine + 13 L-arginine + 29 L-asparagine + 35 L-serine + 7 L-cysteine + 2 L-histidine + 29 L-isoleucine + 10 L-proline + 37 L-threonine + 3 L-tryptophan + 8 L-tyrosine + 41 L-leucine + 35 L-lysine + 18 L-phenylalanine + 33 L-valine  (cytoplasm)

10186. r_YMR083W_subunit_degradation
   487 H2O + 487 ATP + YMR083W_subunit -> 487 H+ + 487 phosphate + 20 L-glutamate + 6 L-methionine + 31 L-alanine + 10 L-glutamine + 487 ADP + 18 L-aspartate + 39 L-glycine + 11 L-arginine + 12 L-asparagine + 26 L-serine + 7 L-cysteine + 9 L-histidine + 22 L-isoleucine + 16 L-proline + 19 L-threonine + 5 L-tryptophan + 12 L-tyrosine + 33 L-leucine + 32 L-lysine + 12 L-phenylalanine + 36 L-valine  (cytoplasm)

10187. r_YMR099C_subunit_degradation
   386 H2O + 386 ATP + YMR099C_subunit -> 386 H+ + 386 phosphate + 24 L-glutamate + 7 L-methionine + 14 L-alanine + 15 L-glutamine + 386 ADP + 14 L-aspartate + 16 L-glycine + 5 L-arginine + 12 L-asparagine + 17 L-serine + 2 L-cysteine + 9 L-histidine + 17 L-isoleucine + 17 L-proline + 21 L-threonine + 8 L-tryptophan + 12 L-tyrosine + 31 L-leucine + 26 L-lysine + 10 L-phenylalanine + 21 L-valine  (cytoplasm)

10188. r_YMR101C_subunit_degradation
   445 H2O + 445 ATP + YMR101C_subunit -> 445 H+ + 445 phosphate + 20 L-glutamate + 15 L-methionine + 13 L-alanine + 9 L-glutamine + 445 ADP + 15 L-aspartate + 12 L-glycine + 19 L-arginine + 17 L-asparagine + 28 L-serine + 5 L-cysteine + 9 L-histidine + 24 L-isoleucine + 14 L-proline + 16 L-threonine + 5 L-tryptophan + 12 L-tyrosine + 33 L-leucine + 32 L-lysine + 25 L-phenylalanine + 21 L-valine  (cytoplasm)

10189. r_YMR108W_subunit_degradation
   893 H2O + 893 ATP + YMR108W_subunit -> 893 H+ + 893 phosphate + 39 L-glutamate + 22 L-methionine + 65 L-alanine + 32 L-glutamine + 893 ADP + 32 L-aspartate + 54 L-glycine + 30 L-arginine + 30 L-asparagine + 42 L-serine + 3 L-cysteine + 16 L-histidine + 37 L-isoleucine + 44 L-proline + 43 L-threonine + 7 L-tryptophan + 14 L-tyrosine + 52 L-leucine + 45 L-lysine + 27 L-phenylalanine + 54 L-valine  (cytoplasm)

10190. r_YMR110C_subunit_degradation
   691 H2O + 691 ATP + YMR110C_subunit -> 691 H+ + 691 phosphate + 34 L-glutamate + 10 L-methionine + 29 L-alanine + 13 L-glutamine + 691 ADP + 28 L-aspartate + 30 L-glycine + 20 L-arginine + 29 L-asparagine + 39 L-serine + 7 L-cysteine + 11 L-histidine + 48 L-isoleucine + 31 L-proline + 31 L-threonine + 4 L-tryptophan + 20 L-tyrosine + 48 L-leucine + 38 L-lysine + 32 L-phenylalanine + 31 L-valine  (cytoplasm)

10191. r_YMR145C_subunit_degradation
   728 H2O + 728 ATP + YMR145C_subunit -> 728 H+ + 728 phosphate + 29 L-glutamate + 11 L-methionine + 47 L-alanine + 19 L-glutamine + 728 ADP + 32 L-aspartate + 33 L-glycine + 25 L-arginine + 22 L-asparagine + 43 L-serine + 2 L-cysteine + 7 L-histidine + 26 L-isoleucine + 21 L-proline + 32 L-threonine + 7 L-tryptophan + 27 L-tyrosine + 59 L-leucine + 51 L-lysine + 24 L-phenylalanine + 44 L-valine  (cytoplasm)

10192. r_YMR189W_subunit_degradation
   1344 H2O + 1344 ATP + YMR189W_subunit -> 1344 H+ + 1344 phosphate + 55 L-glutamate + 28 L-methionine + 74 L-alanine + 35 L-glutamine + 1344 ADP + 54 L-aspartate + 62 L-glycine + 42 L-arginine + 53 L-asparagine + 86 L-serine + 17 L-cysteine + 34 L-histidine + 68 L-isoleucine + 57 L-proline + 61 L-threonine + 5 L-tryptophan + 34 L-tyrosine + 116 L-leucine + 63 L-lysine + 35 L-phenylalanine + 56 L-valine  (cytoplasm)